Recon 2.2 (macsbio/efmviz): Reactions with no subsystem (part 4 of 10)
Organism: an organism or community that the file does not name
1198 reactions and 174 genes.

391. 15DMTitr
   15-DMT or M-III, 15-O-desmethyl tacrolimus [endoplasmic reticulum] => 15-DMT or M-III, 15-O-desmethyl tacrolimus [cytoplasm]

392. efflux of 15-O-desmethyl tacrolimus into intestinal lumen by ABC transporter
   15-DMT or M-III, 15-O-desmethyl tacrolimus [cytoplasm] => 15-DMT or M-III, 15-O-desmethyl tacrolimus [extracellular space]
   Note: NOTES: The metabolites of tacrolimus are better substrates of another active transporter than the parent, thus avoiding inhibition of metabolite efflux by the high concentrations of the parent drug.

393. exit of 15-O-desmethyl tacrolimus into portal blood
   15-DMT or M-III, 15-O-desmethyl tacrolimus [extracellular space] => 15-DMT or M-III, 15-O-desmethyl tacrolimus [cytoplasm]
   Note: NOTES: Tacrolimus is a drug with high permeability to the intestinal membrane and the low oral dose, its absorption is considered to complete quickly in the upper intestine after oral administration. The authors have shown that tacrolimus is an intrinsically high-permeability drug, but shows significant site dependence in intestinal permeability. The permeability was found to be highest at jejunum followed by ileum and colon. Tacrolimus is metabolized in the small intestine, and the metabolites enter portal blood or lumen.

394. exit of 15-O-desmethyl tacrolimus into portal blood
   15-DMT or M-III, 15-O-desmethyl tacrolimus [cytoplasm] => 15-DMT or M-III, 15-O-desmethyl tacrolimus [extracellular space]
   Note: NOTES: Tacrolimus is a drug with high permeability to the intestinal membrane and the low oral dose, its absorption is considered to complete quickly in the upper intestine after oral administration. The authors have shown that tacrolimus is an intrinsically high-permeability drug, but shows significant site dependence in intestinal permeability. The permeability was found to be highest at jejunum followed by ileum and colon. Tacrolimus is metabolized in the small intestine, and the metabolites enter portal blood or lumen.

395. 15DMTitr
   15-DMT or M-III, 15-O-desmethyl tacrolimus [cytoplasm] => 15-DMT or M-III, 15-O-desmethyl tacrolimus [endoplasmic reticulum]

396. demethylation of tacrolimus to 31-O-desmethyl tacrolimus in hepatocytes
   S-adenosyl-L-homocysteine + Tacrolimus => S-adenosyl-L-methionine + 31-DMT or M-II, 31-O-desmethyl tacrolimus  (endoplasmic reticulum)

397. 31DMTitr
   31-DMT or M-II, 31-O-desmethyl tacrolimus [endoplasmic reticulum] => 31-DMT or M-II, 31-O-desmethyl tacrolimus [cytoplasm]

398. efflux of 31-O-desmethyl tacrolimus into intestinal lumen by ABC transporter
   31-DMT or M-II, 31-O-desmethyl tacrolimus [cytoplasm] => 31-DMT or M-II, 31-O-desmethyl tacrolimus [extracellular space]
   Note: NOTES: The metabolites of tacrolimus are better substrates of another active transporter than the parent, thus avoiding inhibition of metabolite efflux by the high concentrations of the parent drug.

399. exit of 31-O-desmethyl tacrolimus into portal blood
   31-DMT or M-II, 31-O-desmethyl tacrolimus [extracellular space] => 31-DMT or M-II, 31-O-desmethyl tacrolimus [cytoplasm]
   Note: NOTES: Tacrolimus is a drug with high permeability to the intestinal membrane and the low oral dose, its absorption is considered to complete quickly in the upper intestine after oral administration. The authors have shown that tacrolimus is an intrinsically high-permeability drug, but shows significant site dependence in intestinal permeability. The permeability was found to be highest at jejunum followed by ileum and colon. Tacrolimus is metabolized in the small intestine, and the metabolites enter portal blood or lumen.

400. exit of 31-O-desmethyl tacrolimus into portal blood
   31-DMT or M-II, 31-O-desmethyl tacrolimus [cytoplasm] => 31-DMT or M-II, 31-O-desmethyl tacrolimus [extracellular space]
   Note: NOTES: Tacrolimus is a drug with high permeability to the intestinal membrane and the low oral dose, its absorption is considered to complete quickly in the upper intestine after oral administration. The authors have shown that tacrolimus is an intrinsically high-permeability drug, but shows significant site dependence in intestinal permeability. The permeability was found to be highest at jejunum followed by ileum and colon. Tacrolimus is metabolized in the small intestine, and the metabolites enter portal blood or lumen.

401. 31DMTitr
   31-DMT or M-II, 31-O-desmethyl tacrolimus [cytoplasm] => 31-DMT or M-II, 31-O-desmethyl tacrolimus [endoplasmic reticulum]

402. demethylation of cerivastatin-M23 to M24 in hepatocytes, EC 1.14.13.-, 1.14.14.1
   S-adenosyl-L-homocysteine + cerivastatin-M23 => S-adenosyl-L-methionine + cerivastatin-M24  (endoplasmic reticulum)
   Genes: HGNC:2622 or HGNC:2637
   Note: NOTES: M-24 results from the combination of both reactions as a secondary minor metabolite that is not detectable in human plasma. The HMG-CoA reductase inhibitory activity of the metabolites M-1, M-23 and M-24 is similar to that of the parent drug, and contributes 20 to 25%of totalHMG-CoAreductase inhibitory activity in plasma. CH2O not accounted for in product side, hence, methyl group acceptor (SAH) and donor (SAM) added, additionally, h2o2 added instead of water for element balance.

403. CRVSM24itr
   cerivastatin-M24 [endoplasmic reticulum] => cerivastatin-M24 [cytoplasm]

404. efflux of cerivastatin-M24 into bile
   cerivastatin-M24 [cytoplasm] => cerivastatin-M24 [extracellular space]
   Genes: HGNC:74
   Note: NOTES: ABCG2 localized at the caanlicular side of hepatocytes, acts as an efflux transporter of cerivastatin.

405. exit of cerivastatin-M24 into hepatic vein
   cerivastatin-M24 [extracellular space] => cerivastatin-M24 [cytoplasm]
   Note: NOTES: both urinary and biliary routes of elimination of the degradative metabolites of cerivastatin has been shown.

406. exit of cerivastatin-M24 into hepatic vein
   cerivastatin-M24 [cytoplasm] => cerivastatin-M24 [extracellular space]
   Note: NOTES: both urinary and biliary routes of elimination of the degradative metabolites of cerivastatin has been shown.

407. CRVSM24itr
   cerivastatin-M24 [cytoplasm] => cerivastatin-M24 [endoplasmic reticulum]

408. demethylation of cerivastatin to M1 in hepatocytes, EC 1.14.13.-, 1.14.14.1
   S-adenosyl-L-homocysteine + cerivastatin => S-adenosyl-L-methionine + cerivastatin-M1  (endoplasmic reticulum)
   Genes: HGNC:2622 or HGNC:2637
   Note: NOTES: The formation of M-23 was predominantly mediated by CYP2C8, whereas both CYP2C8 and CYP3A4 catalyzed the formation of M-1. The HMG-CoA reductase inhibitory activity of the metabolites M-1, M-23 and M-24 is similar to that of the parent drug, and contributes 20 to 25%of totalHMG-CoAreductase inhibitory activity in plasma. CH2O not accounted for in product side, hence, methyl group acceptor (SAH) and donor (SAM) added, additionally, h2o2 added instead of water for element balance.

409. hydroxylation of cerivastatin-M1 to M24 in hepatocytes, EC 1.14.13.-, 1.14.14.1
   cerivastatin-M1 => cerivastatin-M24  (endoplasmic reticulum)
   Genes: HGNC:2622 or HGNC:2637
   Note: NOTES: M-24 results from the combination of both reactions as a secondary minor metabolite that is not detectable in human plasma. The HMG-CoA reductase inhibitory activity of the metabolites M-1, M-23 and M-24 is similar to that of the parent drug, and contributes 20 to 25%of totalHMG-CoAreductase inhibitory activity in plasma.

410. glucuronidation of cerivastatin-M1, EC 2.4.1.17
   UDP-alpha-D-glucuronate(3-) + cerivastatin-M1 => cerivastatin-M1-glucuronide  (endoplasmic reticulum)
   Genes: HGNC:12530 or HGNC:12535

411. beta-glucuronidase of cerivastatin-M1-glucuronide to M1 form, EC 3.2.1.31
   cerivastatin-M1-glucuronide => D-glucuronate + cerivastatin-M1  (endoplasmic reticulum)
   Genes: HGNC:4696
   Note: NOTES: glucuronidation is a mjor pathway for inter-conversion of free acid form and lactone forms, and subsequent elimination of the drug.

412. oxidation of fluvastatin to N-desisopropyl-fluvastatin in hepatocytes, EC 1.14.13.-
   3 S-adenosyl-L-homocysteine + fluvastatin => 3 S-adenosyl-L-methionine + N-desisopropyl-fluvastatin  (endoplasmic reticulum)
   Genes: HGNC:2623

413. DESFVSitr
   N-desisopropyl-fluvastatin [endoplasmic reticulum] => N-desisopropyl-fluvastatin [cytoplasm]

414. efflux of N-desisopropyl-fluvastatin into bile for excretion into faeces
   N-desisopropyl-fluvastatin [cytoplasm] => N-desisopropyl-fluvastatin [extracellular space]
   Note: NOTES: exact ABC transporter not known, but active transport is involved. Biliary transport system involves ATP dependant transporters. Fluvastatin and its major metabolites are eliminated  primarily via the bile and recovered in the faeces, with 92 _x001A_ 10% of a 10mg oral radiolabelled fluvastatin dose being excreted in the faeces and 4.9 _x001A_ 1.6% in the urine. The predominant metabolites detected in the faeces after single and multiple oral doses were 5-hydroxy-fluvastatin, 6-hydroxy-fluvastatin and des-isopropyl-fluvastatin.

415. DESFVSitr
   N-desisopropyl-fluvastatin [cytoplasm] => N-desisopropyl-fluvastatin [endoplasmic reticulum]

416. formation of epoxy derivative of tacrolimus in hepatocytes
   3 S-adenosyl-L-homocysteine + Tacrolimus => 3 S-adenosyl-L-methionine + 31-O-Desmethyl,19-Hydroxy,37, 39-Epoxy-tacrolimus  (endoplasmic reticulum)

417. EPOXTACitr
   31-O-Desmethyl,19-Hydroxy,37, 39-Epoxy-tacrolimus [endoplasmic reticulum] => 31-O-Desmethyl,19-Hydroxy,37, 39-Epoxy-tacrolimus [cytoplasm]

418. efflux of 31-O-Desmethyl,19-Hydroxy,37, 39-Epoxy-tacrolimus into bile
   31-O-Desmethyl,19-Hydroxy,37, 39-Epoxy-tacrolimus [cytoplasm] => 31-O-Desmethyl,19-Hydroxy,37, 39-Epoxy-tacrolimus [extracellular space]
   Note: NOTES: During an 11-day period, 78 to 95% of the oral dose was excreted predominantly in the feces (urinary excretion accounted for less than 3% of total radioactivity). In both urine and feces, only trace amounts of unchanged drug were detected (0.3 and 0.5%, respectively) indicating extensive metabolism. These data indicate that bile is the principal route of elimination. Renal clearance accounts for less than 1% of the total body clearance, suggesting that renal impairment is unlikely to affect the disposition of tacrolimus. The metabolites found in blood were demethyl-tacrolimus and demeth

419. exit of 31-O-Desmethyl,19-Hydroxy,37, 39-Epoxy-tacrolimus into hepatic vein
   31-O-Desmethyl,19-Hydroxy,37, 39-Epoxy-tacrolimus [cytoplasm] => 31-O-Desmethyl,19-Hydroxy,37, 39-Epoxy-tacrolimus [extracellular space]
   Note: NOTES: During an 11-day period, 78 to 95% of the oral dose was excreted predominantly in the feces (urinary excretion accounted for less than 3% of total radioactivity). In both urine and feces, only trace amounts of unchanged drug were detected (0.3 and 0.5%, respectively) indicating extensive metabolism. These data indicate that bile is the principal route of elimination. Renal clearance accounts for less than 1% of the total body clearance, suggesting that renal impairment is unlikely to affect the disposition of tacrolimus. The metabolites found in blood were demethyl-tacrolimus and demeth

420. EPOXTACitr
   31-O-Desmethyl,19-Hydroxy,37, 39-Epoxy-tacrolimus [cytoplasm] => 31-O-Desmethyl,19-Hydroxy,37, 39-Epoxy-tacrolimus [endoplasmic reticulum]

421. demethylation of rosuvastatin in hepatocytes, EC 1.14.13.-
   2 S-adenosyl-L-homocysteine + rosuvastatin => 2 S-adenosyl-L-methionine + N-desmethyl-rosuvastatin  (endoplasmic reticulum)
   Genes: HGNC:2621 or HGNC:2623

422. NDERSVitr
   N-desmethyl-rosuvastatin [endoplasmic reticulum] => N-desmethyl-rosuvastatin [cytoplasm]

423. efflux of N-desmethyl-rosuvastatin into bile
   N-desmethyl-rosuvastatin [cytoplasm] => N-desmethyl-rosuvastatin [extracellular space]
   Genes: HGNC:74
   Note: NOTES: ABCG2 is rosuvastatin efflux transporter

424. NDERSVitr
   N-desmethyl-rosuvastatin [cytoplasm] => N-desmethyl-rosuvastatin [endoplasmic reticulum]

425. CRVSM31itr
   cerivastatin-M31 [endoplasmic reticulum] => cerivastatin-M31 [cytoplasm]

426. CRVSM31itr
   cerivastatin-M31 [cytoplasm] => cerivastatin-M31 [endoplasmic reticulum]

427. CRVSM22itr
   cerivastatin-M22 [endoplasmic reticulum] => cerivastatin-M22 [cytoplasm]

428. CRVSM22itr
   cerivastatin-M22 [cytoplasm] => cerivastatin-M22 [endoplasmic reticulum]

429. GLC3MEACPitr
   glucuronide-conjugate of 3-methoxy-acetaminophen [endoplasmic reticulum] => glucuronide-conjugate of 3-methoxy-acetaminophen [cytoplasm]

430. efflux of glucuronide-conjugate of 3-methoxy-acetaminophen into hepatic vein
   glucuronide-conjugate of 3-methoxy-acetaminophen [cytoplasm] => glucuronide-conjugate of 3-methoxy-acetaminophen [extracellular space]
   Note: NOTES: The urinary metabolites after a therapeutic dose of paracetamol were identified as free paracetamol, paracetamol sulphate, 3-hydroxy-paracetamol-3-sulphate, 3-methoxy-paracetamol sulphate, paracetamol glucuronide, 3-methoxy-paracetamol glucuronide, paracetamol 3-cysteine conjugate and paracetamol 3-mercapturate.

431. GLC3MEACPitr
   glucuronide-conjugate of 3-methoxy-acetaminophen [cytoplasm] => glucuronide-conjugate of 3-methoxy-acetaminophen [endoplasmic reticulum]

432. 3MEACMPitr
   3-methoxy-acetaminophen [endoplasmic reticulum] => 3-methoxy-acetaminophen [cytoplasm]

433. hydroxysteroid (17-beta) dehydrogenase 7  Biosynthesis of steroids EC:1.1.1.270
   3-dehydro-4-methylzymosterol => 4alpha-methylzymosterol  (endoplasmic reticulum)
   Genes: HGNC:5215

434. hydroxysteroid (17-beta) dehydrogenase 7  Biosynthesis of steroids EC:1.1.1.270
   4alpha-methylzymosterol => 3-dehydro-4-methylzymosterol  (endoplasmic reticulum)
   Genes: HGNC:5215

435. EC:2.3.1.26
   cholesterol + palmitoyl-CoA(4-) => cholesteryl palmitate  (endoplasmic reticulum)
   Genes: HGNC:11177 or HGNC:11178

436. EC:3.1.1.13
   cholesteryl palmitate => cholesterol + palmitate  (endoplasmic reticulum)
   Genes: HGNC:1848 or HGNC:6617

437. EC:2.3.1.26
   cholesterol + (E)-hexadec-2-enoyl-CoA(4-) => Cholesterol-ester-palmn  (endoplasmic reticulum)
   Genes: HGNC:11177 or HGNC:11178

438. EC:3.1.1.13
   Cholesterol-ester-palmn => cholesterol + palmitoleate  (endoplasmic reticulum)
   Genes: HGNC:1848 or HGNC:6617

439. EC:2.3.1.26
   cholesterol + stearoyl-CoA(4-) => cholesteryl stearate  (endoplasmic reticulum)
   Genes: HGNC:11177 or HGNC:11178

440. EC:3.1.1.13
   cholesteryl stearate => cholesterol + stearate  (endoplasmic reticulum)
   Genes: HGNC:1848 or HGNC:6617

441. EC:2.3.1.26
   cholesterol + oleoyl-CoA(4-) => cholesteryl oleate  (endoplasmic reticulum)
   Genes: HGNC:11177 or HGNC:11178

442. EC:3.1.1.13
   cholesteryl oleate => cholesterol + oleate  (endoplasmic reticulum)
   Genes: HGNC:1848 or HGNC:6617

443. EC:2.3.1.26
   cholesterol + linoleoyl-CoA => cholesteryl linoleate  (endoplasmic reticulum)
   Genes: HGNC:11177 or HGNC:11178

444. EC:3.1.1.13
   cholesteryl linoleate => cholesterol + linoleate  (endoplasmic reticulum)
   Genes: HGNC:1848 or HGNC:6617

445. EC:2.3.1.26
   cholesterol + gamma-linolenoyl-CoA(4-) => Cholesterol-ester-ala  (endoplasmic reticulum)
   Genes: HGNC:11177 or HGNC:11178

446. EC:3.1.1.13
   Cholesterol-ester-ala => cholesterol + alpha-linolenate  (endoplasmic reticulum)
   Genes: HGNC:1848 or HGNC:6617

447. EC:2.3.1.26
   cholesterol + gamma-linolenoyl-CoA(4-) => Cholesterol-ester-gla  (endoplasmic reticulum)
   Genes: HGNC:11177 or HGNC:11178

448. EC:3.1.1.13
   Cholesterol-ester-gla => cholesterol + gamma-linolenate  (endoplasmic reticulum)
   Genes: HGNC:1848 or HGNC:6617

449. EC:2.3.1.26
   arachidonoyl-CoA(4-) + cholesterol => Cholesterol-ester-arach  (endoplasmic reticulum)
   Genes: HGNC:11177 or HGNC:11178

450. EC:3.1.1.13
   Cholesterol-ester-arach => arachidonate + cholesterol  (endoplasmic reticulum)
   Genes: HGNC:1848 or HGNC:6617

451. S-(hydroxymethyl)glutathione synthase Methane metabolism EC:4.4.1.22
   formaldehyde + glutathionate(1-) => S-(hydroxymethyl)glutathione(1-)  (cytoplasm)

452. S-(hydroxymethyl)glutathione dehydrogenase Methane metabolism EC:1.1.1.284
   S-(hydroxymethyl)glutathione(1-) => S-formylglutathionate(1-)  (cytoplasm)
   Genes: HGNC:253

453. S-(hydroxymethyl)glutathione dehydrogenase Methane metabolism EC:1.1.1.284
   S-formylglutathionate(1-) => S-(hydroxymethyl)glutathione(1-)  (cytoplasm)
   Genes: HGNC:253

454. S-(hydroxymethyl)glutathione synthase Methane metabolism EC:4.4.1.22
   S-(hydroxymethyl)glutathione(1-) => formaldehyde + glutathionate(1-)  (cytoplasm)

455. RE2848
   3 (4Z,7Z,10Z,13Z,16Z,19Z)-docosahexaenoate + 4 superoxide => 3 11-peroxy-docosahexaenoate  (cytoplasm)

456. RE2848
   3 11-peroxy-docosahexaenoate => 3 (4Z,7Z,10Z,13Z,16Z,19Z)-docosahexaenoate + 4 superoxide  (cytoplasm)

457. RE2849
   3 (4Z,7Z,10Z,13Z,16Z,19Z)-docosahexaenoate + 4 superoxide => 3 7-peroxy-docosahexaenoate  (cytoplasm)

458. RE2849
   3 7-peroxy-docosahexaenoate => 3 (4Z,7Z,10Z,13Z,16Z,19Z)-docosahexaenoate + 4 superoxide  (cytoplasm)

459. RE2850
   3 (4Z,7Z,10Z,13Z,16Z,19Z)-docosahexaenoate + 4 superoxide => 3 14-HPDHE(1-)  (cytoplasm)

460. RE2850
   3 14-HPDHE(1-) => 3 (4Z,7Z,10Z,13Z,16Z,19Z)-docosahexaenoate + 4 superoxide  (cytoplasm)

461. RE2851
   3 (4Z,7Z,10Z,13Z,16Z,19Z)-docosahexaenoate + 4 superoxide => 3 17-peroxy-docosahexaenoate  (cytoplasm)

462. RE2851
   3 17-peroxy-docosahexaenoate => 3 (4Z,7Z,10Z,13Z,16Z,19Z)-docosahexaenoate + 4 superoxide  (cytoplasm)

463. RE2852
   3 (4Z,7Z,10Z,13Z,16Z,19Z)-docosahexaenoate + 5 superoxide => 3 10-peroxy-docosahexaenoate  (cytoplasm)

464. RE2860
   10-peroxy-docosahexaenoate + L-ascorbate => monodehydro-L-ascorbate(1-) + 14-hydroperoxy-H4-neuroprostane  (cytoplasm)

465. RE2872
   14-hydroperoxy-H4-neuroprostane + L-ascorbate => 14-hydroxy-E4-neuroprostane + dehydroascorbide(1-)  (cytoplasm)

466. RE2872
   14-hydroxy-E4-neuroprostane + dehydroascorbide(1-) => 14-hydroperoxy-H4-neuroprostane + L-ascorbate  (cytoplasm)

467. RE2873
   14-hydroperoxy-H4-neuroprostane + L-ascorbate => 14-hydroxy-D4-neuroprostane + dehydroascorbide(1-)  (cytoplasm)

468. RE2873
   14-hydroxy-D4-neuroprostane + dehydroascorbide(1-) => 14-hydroperoxy-H4-neuroprostane + L-ascorbate  (cytoplasm)

469. RE2864
   4-hydroperoxy-H4-neuroprostane + L-ascorbate => 4-hydroxy-D4-neuroprostane + dehydroascorbide(1-)  (cytoplasm)

470. RE2864
   4-hydroxy-D4-neuroprostane + dehydroascorbide(1-) => 4-hydroperoxy-H4-neuroprostane + L-ascorbate  (cytoplasm)

471. RE2865
   4-hydroperoxy-H4-neuroprostane + L-ascorbate => 4-hydroxy-E4-neuroprostane + dehydroascorbide(1-)  (cytoplasm)

472. RE2865
   4-hydroxy-E4-neuroprostane + dehydroascorbide(1-) => 4-hydroperoxy-H4-neuroprostane + L-ascorbate  (cytoplasm)

473. RE2866
   7-hydroperoxy-H4-neuroprostane + L-ascorbate => 7-hydroxy-E4-neuroprostane + dehydroascorbide(1-)  (cytoplasm)

474. RE2866
   7-hydroxy-E4-neuroprostane + dehydroascorbide(1-) => 7-hydroperoxy-H4-neuroprostane + L-ascorbate  (cytoplasm)

475. RE2867
   7-hydroperoxy-H4-neuroprostane + L-ascorbate => 7-hydroxy-D4-neuroprostane + dehydroascorbide(1-)  (cytoplasm)

476. RE2867
   7-hydroxy-D4-neuroprostane + dehydroascorbide(1-) => 7-hydroperoxy-H4-neuroprostane + L-ascorbate  (cytoplasm)

477. RE2868
   11-hydroperoxy-H4-neuroprostane + L-ascorbate => 11-hydroxy-E4-neuroprostane + dehydroascorbide(1-)  (cytoplasm)

478. RE2868
   11-hydroxy-E4-neuroprostane + dehydroascorbide(1-) => 11-hydroperoxy-H4-neuroprostane + L-ascorbate  (cytoplasm)

479. RE2869
   11-hydroperoxy-H4-neuroprostane + L-ascorbate => 11-hydroxy-D4-neuroprostane + dehydroascorbide(1-)  (cytoplasm)

480. RE2869
   11-hydroxy-D4-neuroprostane + dehydroascorbide(1-) => 11-hydroperoxy-H4-neuroprostane + L-ascorbate  (cytoplasm)

481. RE2870
   10-hydroperoxy-H4-neuroprostane + L-ascorbate => 10-hydroxy-E4-neuroprostane + dehydroascorbide(1-)  (cytoplasm)

482. RE2870
   10-hydroxy-E4-neuroprostane + dehydroascorbide(1-) => 10-hydroperoxy-H4-neuroprostane + L-ascorbate  (cytoplasm)

483. RE2871
   10-hydroperoxy-H4-neuroprostane + L-ascorbate => 10-hydroxy-D4-neuroprostane + dehydroascorbide(1-)  (cytoplasm)

484. RE2871
   10-hydroxy-D4-neuroprostane + dehydroascorbide(1-) => 10-hydroperoxy-H4-neuroprostane + L-ascorbate  (cytoplasm)

485. RE2874
   13-hydroperoxy-H4-neuroprostane + L-ascorbate => 13-hydroxy-E4-neuroprostane + dehydroascorbide(1-)  (cytoplasm)

486. RE2874
   13-hydroxy-E4-neuroprostane + dehydroascorbide(1-) => 13-hydroperoxy-H4-neuroprostane + L-ascorbate  (cytoplasm)

487. RE2875
   13-hydroperoxy-H4-neuroprostane + L-ascorbate => 13-hydroxy-D4-neuroprostane + dehydroascorbide(1-)  (cytoplasm)

488. RE2875
   13-hydroxy-D4-neuroprostane + dehydroascorbide(1-) => 13-hydroperoxy-H4-neuroprostane + L-ascorbate  (cytoplasm)

489. RE2876
   17-hydroperoxy-H4-neuroprostane + L-ascorbate => 17-hydroxy-E4-neuroprostane + dehydroascorbide(1-)  (cytoplasm)

490. RE2876
   17-hydroxy-E4-neuroprostane + dehydroascorbide(1-) => 17-hydroperoxy-H4-neuroprostane + L-ascorbate  (cytoplasm)

491. RE2877
   17-hydroperoxy-H4-neuroprostane + L-ascorbate => 17-hydroxy-D4-neuroprostane + dehydroascorbide(1-)  (cytoplasm)

492. RE2877
   17-hydroxy-D4-neuroprostane + dehydroascorbide(1-) => 17-hydroperoxy-H4-neuroprostane + L-ascorbate  (cytoplasm)

493. RE2878
   20-hydroperoxy-H4-neuroprostane + L-ascorbate => 20-hydroxy-D4-neuroprostane + dehydroascorbide(1-)  (cytoplasm)

494. RE2878
   20-hydroxy-D4-neuroprostane + dehydroascorbide(1-) => 20-hydroperoxy-H4-neuroprostane + L-ascorbate  (cytoplasm)

495. RE2880
   20-hydroperoxy-H4-neuroprostane + L-ascorbate => 20-hydroxy-E4-neuroprostane + dehydroascorbide(1-)  (cytoplasm)

496. RE2880
   20-hydroxy-E4-neuroprostane + dehydroascorbide(1-) => 20-hydroperoxy-H4-neuroprostane + L-ascorbate  (cytoplasm)

497. RE2852
   3 10-peroxy-docosahexaenoate => 3 (4Z,7Z,10Z,13Z,16Z,19Z)-docosahexaenoate + 5 superoxide  (cytoplasm)

498. RE2853
   3 (4Z,7Z,10Z,13Z,16Z,19Z)-docosahexaenoate + 4 superoxide => 3 16-peroxy-docosahexaenoate  (cytoplasm)

499. RE2853
   3 16-peroxy-docosahexaenoate => 3 (4Z,7Z,10Z,13Z,16Z,19Z)-docosahexaenoate + 4 superoxide  (cytoplasm)

500. RE2854
   3 (4Z,7Z,10Z,13Z,16Z,19Z)-docosahexaenoate + 5 superoxide => 3 8-peroxy-docosahexaenoate  (cytoplasm)

501. RE2854
   3 8-peroxy-docosahexaenoate => 3 (4Z,7Z,10Z,13Z,16Z,19Z)-docosahexaenoate + 5 superoxide  (cytoplasm)

502. RE2856
   3 (4Z,7Z,10Z,13Z,16Z,19Z)-docosahexaenoate => 2 11-peroxy-docosahexaenoate + 4-hydroperoxy-H4-neuroprostane  (cytoplasm)

503. RE2857
   3 (4Z,7Z,10Z,13Z,16Z,19Z)-docosahexaenoate => 2 11-peroxy-docosahexaenoate + 7-hydroperoxy-H4-neuroprostane  (cytoplasm)

504. RE2858
   3 (4Z,7Z,10Z,13Z,16Z,19Z)-docosahexaenoate => 2 14-HPDHE(1-) + 10-hydroperoxy-H4-neuroprostane  (cytoplasm)

505. RE2859
   3 (4Z,7Z,10Z,13Z,16Z,19Z)-docosahexaenoate => 2 7-peroxy-docosahexaenoate + 11-hydroperoxy-H4-neuroprostane  (cytoplasm)

506. RE2861
   3 (4Z,7Z,10Z,13Z,16Z,19Z)-docosahexaenoate => 2 17-peroxy-docosahexaenoate + 13-hydroperoxy-H4-neuroprostane  (cytoplasm)

507. RE2862
   3 (4Z,7Z,10Z,13Z,16Z,19Z)-docosahexaenoate => 2 16-peroxy-docosahexaenoate + 20-hydroperoxy-H4-neuroprostane  (cytoplasm)

508. RE2863
   3 (4Z,7Z,10Z,13Z,16Z,19Z)-docosahexaenoate => 2 14-HPDHE(1-) + 17-hydroperoxy-H4-neuroprostane  (cytoplasm)

509. Fumarate transport
   fumarate(2-) [extracellular space] => fumarate(2-) [cytoplasm]

510. Fumarate transport
   fumarate(2-) [cytoplasm] => fumarate(2-) [extracellular space]

511. Xanthosine 5-phosphate transport
   5'-xanthylate(2-) [extracellular space] => 5'-xanthylate(2-) [cytoplasm]

512. Xanthosine 5-phosphate transport
   5'-xanthylate(2-) [cytoplasm] => 5'-xanthylate(2-) [extracellular space]

513. acetate transport by SMCT1
   acetate [extracellular space] => acetate [cytoplasm]
   Genes: HGNC:19119
   Note: NOTES: Na coupled transport of pyruvate, lactate, and short chain fatty acids, i.e., acetate, propionate, and butyrate mediated by SMCT1

514. acetate transport by SMCT1
   acetate [cytoplasm] => acetate [extracellular space]
   Genes: HGNC:19119
   Note: NOTES: Na coupled transport of pyruvate, lactate, and short chain fatty acids, i.e., acetate, propionate, and butyrate mediated by SMCT1

515. adenosine transport CNT3
   adenosine [extracellular space] => adenosine [cytoplasm]
   Genes: HGNC:16484 or HGNC:23097
   Note: NOTES: CNT3, which shows tolerance to Na+ substitution perH+, thus being actually a Na+/H+-coupled transporter. H+-coupled nucleoside transport may be relevant in some tissues, such as the small intestine. Substrate specificity for CNT3 include anticancer and antiviral nucleoside drugs, purine, pyrimidines.

516. adenosine transport CNT3
   adenosine [cytoplasm] => adenosine [extracellular space]
   Genes: HGNC:16484 or HGNC:23097
   Note: NOTES: CNT3, which shows tolerance to Na+ substitution perH+, thus being actually a Na+/H+-coupled transporter. H+-coupled nucleoside transport may be relevant in some tissues, such as the small intestine. Substrate specificity for CNT3 include anticancer and antiviral nucleoside drugs, purine, pyrimidines.

517. alanine transport by B0AT3
   L-alanine [extracellular space] => L-alanine [cytoplasm]
   Genes: HGNC:26441 and HGNC:29437
   Note: NOTES: We show in this study that the product of Slc6a18 called XT2 is a Na+- and Cl dependent neutral amino acid transporter and displays, compared with B0AT1, a lower K0.5 and a different substrate selectivity. Because of its broad transport selectivity for neutral amino acids, we suggest that it be renamed B0AT3. Exclusive to kidney, responsible for re-absorption of neutral amino acids (gly, ala, val, leu, ile, met, ser, cys, asn, gln, phe, tyr, trp, arg, glu).

518. transport of alanine  via PAT4
   L-alanine [cytoplasm] => L-alanine [extracellular space]
   Genes: HGNC:19660
   Note: NOTES: PAT4 is a high-affinity/low-capacity non-proton-coupled amino acid transporter, ubiquitously expressed. Mediates facilitated diffusion mechanism for proline, tryptophan, alanine.

519. transport of alanine  via PAT4
   L-alanine [extracellular space] => L-alanine [cytoplasm]
   Genes: HGNC:19660
   Note: NOTES: PAT4 is a high-affinity/low-capacity non-proton-coupled amino acid transporter, ubiquitously expressed. Mediates facilitated diffusion mechanism for proline, tryptophan, alanine.

520. betaine transport by BGT
   glycine betaine [extracellular space] => glycine betaine [cytoplasm]
   Genes: HGNC:11045
   Note: NOTES: "BGT1 is a betaine/GABA transporter that protects cells in the hypertonic inner medulla by mediating basolateral betaine uptake and accumulation. BGT1 also transports ?-aminobutyric acid (GABA) (30) and, in fact, has a higher affinity for GABA than betaine. Expression in oocytes indicates that the BGT-1 protein has both betaine and GABA transport activities that are Cl(-)- as well as Na(+)-dependent and functionally similar to betaine and GABA transport in MDCK cells. Betaine and GABA transport were both Na+- and Cl dependent."

521. betaine transport by BGT
   glycine betaine [cytoplasm] => glycine betaine [extracellular space]
   Genes: HGNC:11045
   Note: NOTES: "BGT1 is a betaine/GABA transporter that protects cells in the hypertonic inner medulla by mediating basolateral betaine uptake and accumulation. BGT1 also transports ?-aminobutyric acid (GABA) (30) and, in fact, has a higher affinity for GABA than betaine. Expression in oocytes indicates that the BGT-1 protein has both betaine and GABA transport activities that are Cl(-)- as well as Na(+)-dependent and functionally similar to betaine and GABA transport in MDCK cells. Betaine and GABA transport were both Na+- and Cl dependent."

522. butyrate transport by SMCT1
   butyrate [extracellular space] => butyrate [cytoplasm]
   Genes: HGNC:19119
   Note: NOTES: Na coupled transport of pyruvate, lactate, and short chain fatty acids, i.e., acetate, propionate, and butyrate mediated by SMCT1

523. butyrate transport by SMCT1
   butyrate [cytoplasm] => butyrate [extracellular space]
   Genes: HGNC:19119
   Note: NOTES: Na coupled transport of pyruvate, lactate, and short chain fatty acids, i.e., acetate, propionate, and butyrate mediated by SMCT1

524. cysteine transport by B0AT3
   L-cysteine [extracellular space] => L-cysteine [cytoplasm]
   Genes: HGNC:26441 and HGNC:29437
   Note: NOTES: We show in this study that the product of Slc6a18 called XT2 is a Na+- and Cl dependent neutral amino acid transporter and displays, compared with B0AT1, a lower K0.5 and a different substrate selectivity. Because of its broad transport selectivity for neutral amino acids, we suggest that it be renamed B0AT3. Exclusive to kidney, responsible for re-absorption of neutral amino acids (gly, ala, val, leu, ile, met, ser, cys, asn, gln, phe, tyr, trp, arg, glu).

525. cysteine transport by SNAT4
   L-cysteine [cytoplasm] => L-cysteine [extracellular space]
   Genes: HGNC:14679
   Note: NOTES: Symport (Na+ dependant) transport

526. cysteine transport by SNAT4
   L-cysteine [extracellular space] => L-cysteine [cytoplasm]
   Genes: HGNC:14679
   Note: NOTES: Symport (Na+ dependant) transport

527. cytidine transport in via proton symport, reversible
   cytidine [extracellular space] => cytidine [cytoplasm]
   Genes: HGNC:16484
   Note: NOTES: CNT3, which shows tolerance to Na+ substitution perH+, thus being actually a Na+/H+-coupled transporter. H+-coupled nucleoside transport may be relevant in some tissues, such as the small intestine. Substrate specificity for CNT3 include anticancer and antiviral nucleoside drugs, purine, pyrimidines.

528. cytidine transport in via proton symport, reversible
   cytidine [cytoplasm] => cytidine [extracellular space]
   Genes: HGNC:16484
   Note: NOTES: CNT3, which shows tolerance to Na+ substitution perH+, thus being actually a Na+/H+-coupled transporter. H+-coupled nucleoside transport may be relevant in some tissues, such as the small intestine. Substrate specificity for CNT3 include anticancer and antiviral nucleoside drugs, purine, pyrimidines.

529. dopa transport by ENT4
   dopaminium(1+) [extracellular space] => dopaminium(1+) [cytoplasm]
   Genes: HGNC:23097
   Note: NOTES: ENT4, a suitable adenosine transporter, which is known to be H+-coupled and, also transports serotonin, dopamine, neurotoxin 1-methyl-4-phenylpyridinium, monoamines.ENT4 is an important cardiac transporter.

530. dopa transport by ENT4
   dopaminium(1+) [cytoplasm] => dopaminium(1+) [extracellular space]
   Genes: HGNC:23097
   Note: NOTES: ENT4, a suitable adenosine transporter, which is known to be H+-coupled and, also transports serotonin, dopamine, neurotoxin 1-methyl-4-phenylpyridinium, monoamines.ENT4 is an important cardiac transporter.

531. 17beta-estradiol 3-glucosiduronic acid transport by ABCA8
   17beta-estradiol 3-glucosiduronic acid [extracellular space] => 17beta-estradiol 3-glucosiduronic acid [cytoplasm]
   Genes: HGNC:38
   Note: NOTES: ABCA8 is an ATP-dependent drug transporter, substrate speci?city for the transport of [14C]estradiol-b-glucuronide was close to that of ABCC2/MRP-2 within the ABC superfamily and also partly similar to other proteins not belonging to the ABC family (i.e., OATs). Other substrates include taurocholate, and LTC4, para-aminohippuric acid, ochratoxin-A, and estrone sulfate.

532. 17beta-estradiol 3-glucosiduronic acid transport by ABCA11
   17beta-estradiol 3-glucosiduronic acid [cytoplasm] => 17beta-estradiol 3-glucosiduronic acid [extracellular space]
   Genes: HGNC:14639
   Note: NOTES: It is shown that ABCC11 or MRP8 is not only able to catalyze the ATP-energized transport of cyclic nucleotides but also that it is able to mediate the transport of a range of lipophilic anions, including the glutathione conjugate LTC4, sulfated steroids such as DHEAS and E13S, glucuronides such as 17 estradiol 17-( D-glucuronide) (E217 ), the bile constituents GC and TC, and monoglutamates such as MTX.

533. estrone-sulphate transport by ABCA11
   estrone 3-sulfate(1-) [cytoplasm] => estrone 3-sulfate(1-) [extracellular space]
   Genes: HGNC:14639
   Note: NOTES: It is shown that ABCC11 or MRP8 is not only able to catalyze the ATP-energized transport of cyclic nucleotides but also that it is able to mediate the transport of a range of lipophilic anions, including the glutathione conjugate LTC4, sulfated steroids such as DHEAS and E13S, glucuronides such as 17 estradiol 17-( D-glucuronide) (E217 ), the bile constituents GC and TC, and monoglutamates such as MTX.

534. estrone-sulphate transport by ABCA8
   estrone 3-sulfate(1-) [extracellular space] => estrone 3-sulfate(1-) [cytoplasm]
   Genes: HGNC:38
   Note: NOTES: ABCA8 is an ATP-dependent drug transporter, substrate speci?city for the transport of [14C]estradiol-b-glucuronide was close to that of ABCC2/MRP-2 within the ABC superfamily and also partly similar to other proteins not belonging to the ABC family (i.e., OATs). Other substrates include taurocholate, and LTC4, para-aminohippuric acid, ochratoxin-A, and estrone sulfate.

535. guanosine transport in via proton symport reversible
   guanosine [extracellular space] => guanosine [cytoplasm]
   Genes: HGNC:16484
   Note: NOTES: CNT3, which shows tolerance to Na+ substitution perH+, thus being actually a Na+/H+-coupled transporter. H+-coupled nucleoside transport may be relevant in some tissues, such as the small intestine. Substrate specificity for CNT3 include anticancer and antiviral nucleoside drugs, purine, pyrimidines.

536. guanosine transport in via proton symport reversible
   guanosine [cytoplasm] => guanosine [extracellular space]
   Genes: HGNC:16484
   Note: NOTES: CNT3, which shows tolerance to Na+ substitution perH+, thus being actually a Na+/H+-coupled transporter. H+-coupled nucleoside transport may be relevant in some tissues, such as the small intestine. Substrate specificity for CNT3 include anticancer and antiviral nucleoside drugs, purine, pyrimidines.

537. isoleucine transport by B0AT2
   L-isoleucine [extracellular space] => L-isoleucine [cytoplasm]
   Note: NOTES: B0AT2 transports large neutral amino acids and proline in symport with 1Na+ and is only weakly chloride-dependent. Mediates symport mechanism, associated with major depression. Substrates include proline, leucine, valine, isoleucine, methionine.

538. isoleucine transport by B0AT2
   L-isoleucine [cytoplasm] => L-isoleucine [extracellular space]
   Note: NOTES: B0AT2 transports large neutral amino acids and proline in symport with 1Na+ and is only weakly chloride-dependent. Mediates symport mechanism, associated with major depression. Substrates include proline, leucine, valine, isoleucine, methionine.

539. iso-leucine transport by B0AT3
   L-isoleucine [extracellular space] => L-isoleucine [cytoplasm]
   Genes: HGNC:26441 and HGNC:29437
   Note: NOTES: We show in this study that the product of Slc6a18 called XT2 is a Na+- and Cl dependent neutral amino acid transporter and displays, compared with B0AT1, a lower K0.5 and a different substrate selectivity. Because of its broad transport selectivity for neutral amino acids, we suggest that it be renamed B0AT3. Exclusive to kidney, responsible for re-absorption of neutral amino acids (gly, ala, val, leu, ile, met, ser, cys, asn, gln, phe, tyr, trp, arg, glu).

540. inosine transport in via proton symport, reversible
   inosine [extracellular space] => inosine [cytoplasm]
   Genes: HGNC:16484
   Note: NOTES: CNT3, which shows tolerance to Na+ substitution perH+, thus being actually a Na+/H+-coupled transporter. H+-coupled nucleoside transport may be relevant in some tissues, such as the small intestine. Substrate specificity for CNT3 include anticancer and antiviral nucleoside drugs, purine, pyrimidines.

541. inosine transport in via proton symport, reversible
   inosine [cytoplasm] => inosine [extracellular space]
   Genes: HGNC:16484
   Note: NOTES: CNT3, which shows tolerance to Na+ substitution perH+, thus being actually a Na+/H+-coupled transporter. H+-coupled nucleoside transport may be relevant in some tissues, such as the small intestine. Substrate specificity for CNT3 include anticancer and antiviral nucleoside drugs, purine, pyrimidines.

542. leucine transport by B0AT2
   L-leucine [extracellular space] => L-leucine [cytoplasm]
   Note: NOTES: B0AT2 transports large neutral amino acids and proline in symport with 1Na+ and is only weakly chloride-dependent. Mediates symport mechanism, associated with major depression. Substrates include proline, leucine, valine, isoleucine, methionine.

543. leucine transport by B0AT2
   L-leucine [cytoplasm] => L-leucine [extracellular space]
   Note: NOTES: B0AT2 transports large neutral amino acids and proline in symport with 1Na+ and is only weakly chloride-dependent. Mediates symport mechanism, associated with major depression. Substrates include proline, leucine, valine, isoleucine, methionine.

544. leucine transport by B0AT3
   L-leucine [extracellular space] => L-leucine [cytoplasm]
   Genes: HGNC:26441 and HGNC:29437
   Note: NOTES: We show in this study that the product of Slc6a18 called XT2 is a Na+- and Cl dependent neutral amino acid transporter and displays, compared with B0AT1, a lower K0.5 and a different substrate selectivity. Because of its broad transport selectivity for neutral amino acids, we suggest that it be renamed B0AT3. Exclusive to kidney, responsible for re-absorption of neutral amino acids (gly, ala, val, leu, ile, met, ser, cys, asn, gln, phe, tyr, trp, arg, glu).

545. methionine transport by B0AT2
   L-methionine [extracellular space] => L-methionine [cytoplasm]
   Genes: HGNC:14679
   Note: NOTES: B0AT2 transports large neutral amino acids and proline in symport with 1Na+ and is only weakly chloride-dependent. Mediates symport mechanism, associated with major depression. Substrates include proline, leucine, valine, isoleucine, methionine. Symport (Na+ dependant) transport